One subsystem of AGORA2 Salmonella enterica subsp enterica serovar Typhimurium str STm2, a genome-scale metabolic model of Salmonella enterica subsp enterica serovar Typhimurium str STm2, version 2.01: 8 reactions and 19 genes.

reaction | equation | compartment | EC | gene rule | PMID
N-acetylglutamate synthase | Acetyl-CoA + L-glutamate -> N-acetyl-L-glutamate(2-) + CoA + H+ | cytosol | 2.3.1.1 | 1218144.3.3059_1.peg | -
Acetylornithine deacetylase, reversible | N(2)-acetyl-L-ornithine + H2O <-> Acetate + Ornithine | cytosol | 3.5.1.14, 3.5.1.16 | 1218144.3.1318_10.peg or 1218144.3.2839.peg or 1218144.3.3561_8.peg | -
Glycine Amidinotransferase, Cytosolic | L-arginine + Glycine <-> guanidinoacetic acid + Ornithine | cytosol | 2.1.4.1 | B572_RS23120 or B572_RS06010 or WP_000130175.1 or B572_RS15550 | -
ornithine carbamoyltransferase | Carbamoyl phosphate + Ornithine <-> L-citrulline + H+ + phosphate | cytosol | 2.1.3.3 | 1218144.3.4603_21.peg or 1218144.3.4608_21.peg | -
Ornithine Decarboxylase | H+ + Ornithine -> CO2 + Putrescine | cytosol | 4.1.1.17 | (B572_RS07925 or B572_RS00280 or WP_000839738.1) or (B572_RS07355 or B572_RS12320 or WP_000056576.1 or WP_000132305.1) | -
Spermidine Synthase | S-Adenosylmethioninamine + Putrescine -> 5-Methylthioadenosine + H+ + Spermidine | cytosol | 2.5.1.16 | B572_RS13335 | -
N-acetyl-g-glutamyl-phosphate reductase | 2-acetamido-5-oxopentanoate + NADP+ + phosphate <-> N-acetyl-L-gamma-glutamyl phosphate(3-) + H+ + NADPH | cytosol | 1.2.1.38 | 1218144.3.4245.peg | -
L-Glutamate 5-Semialdehyde Dehydratase (Spontaneous) | L-Glutamate 5-semialdehyde -> 1-Pyrroline-5-carboxylate + H2O + H+ | cytosol | - | - | -

Subsystem: Urea cycle